# Cardiolipin Biosynthesis CL(i-12:0/i-12:0/i-20:0/24:0) (SMP0431652)

Organism: Mus musculus
Category: Metabolite Pathway / Metabolic

## Summary
Cardiolipin (CL) is an important component of the inner mitochondrial membrane where it constitutes about 20% of the total lipid composition. It is essential for the optimal function of numerous enzymes that are involved in mitochondrial energy metabolism (Wikipedia). Cardiolipin biosynthesis occurs mainly in the mitochondria, but there also exists an alternative synthesis route for CDP-diacylglycerol that takes place in the endoplasmic reticulum. This second route may supplement this pathway. All membrane-localized enzymes are coloured dark green in the image. First, dihydroxyacetone phosphate (or glycerone phosphate) from glycolysis is used by the cytosolic enzyme glycerol-3-phosphate dehydrogenase [NAD(+)] to synthesize sn-glycerol 3-phosphate. Second, the mitochondrial outer membrane enzyme glycerol-3-phosphate acyltransferase esterifies an acyl-group to the sn-1 position of sn-glycerol 3-phosphate to form 1-acyl-sn-glycerol 3-phosphate (lysophosphatidic acid or LPA). Third, the enzyme 1-acyl-sn-glycerol-3-phosphate acyltransferase converts LPA into phosphatidic acid (PA or 1,2-diacyl-sn-glycerol 3-phosphate) by esterifying an acyl-group to the sn-2 position of the glycerol backbone. PA is then transferred to the inner mitochondrial membrane to continue cardiolipin synthesis. Fourth, magnesium-dependent phosphatidate cytidylyltransferase catalyzes the conversion of PA into CDP-diacylglycerol. Fifth, CDP-diacylglycerol--glycerol-3-phosphate 3-phosphatidyltransferase synthesizes phosphatidylglycerophosphate (PGP). Sixth, phosphatidylglycerophosphatase and protein-tyrosine phosphatase dephosphorylates PGP to form phosphatidylglycerol (PG). Last, cardiolipin synthase catalyzes the synthesis of cardiolipin by transferring a phosphatidyl group from a second CDP-diacylglycerol to PG. It requires a divalent metal cation cofactor.

## Reactions among these elements
1. Dihydroxyacetone phosphate + NADH => Glycerol 3-phosphate + NAD; catalyst: Glycerol-3-phosphate dehydrogenase [NAD(+)], cytoplasmic (Gpd1)
2. Isododecanoyl-CoA + Glycerol 3-phosphate => Coenzyme A + LysoPA(i-12:0/0:0); catalyst: Glycerol-3-phosphate acyltransferase
3. LysoPA(i-12:0/0:0) + Isododecanoyl-CoA => PA(i-12:0/i-12:0) + Coenzyme A; catalyst: 1-Acyl-sn-glycerol-3-phosphate acyltransferase epsilon
4. Cytidine triphosphate + PA(i-12:0/i-12:0) => Pyrophosphate + CDP-DG(i-12:0/i-12:0); catalyst: Phosphatidate cytidylyltransferase 2
5. CDP-DG(i-12:0/i-12:0) + Glycerol 3-phosphate => PGP(i-12:0/i-12:0) + Cytidine monophosphate; catalyst: CDP-diacylglycerol--glycerol-3-phosphate 3-phosphatidyltransferase, mitochondrial

## Proteins
Glycerol-3-phosphate dehydrogenase [NAD(+)], cytoplasmic (Gpd1, P13707); Glycerol-3-phosphate dehydrogenase [NAD(+)], cytoplasmic (Gpd1, Q5DTS5); 1-Acyl-sn-glycerol-3-phosphate acyltransferase epsilon (Agpat5, Q9D1E8); 1-acyl-sn-glycerol-3-phosphate acyltransferase epsilon (Agpat5, Q8CGN6); Phosphatidate cytidylyltransferase 2 (Cds2, Q99L43); Phosphatidate cytidylyltransferase 2 (Cds2, Q6NSU1); CDP-diacylglycerol--glycerol-3-phosphate 3-phosphatidyltransferase, mitochondrial (Pgs1, Q8BHF7); CDP-diacylglycerol--glycerol-3-phosphate 3-phosphatidyltransferase, mitochondrial (Pgs1, Q8R4R7); Phosphatidylglycerophosphatase and protein-tyrosine phosphatase 1 (Ptpmt1, Q66GT5); Phosphatidylglycerophosphatase and protein-tyrosine phosphatase 1 (Ptpmt1, Q9D622); Glycerol-3-phosphate acyltransferase; Cardiolipin synthase

## Genes in the diagram
Gpam, Crls1

## Metabolites
CDP-DG(i-12:0/i-12:0); Coenzyme A; Cytidine monophosphate; Cytidine triphosphate; Dihydroxyacetone phosphate; Glycerol 3-phosphate; Hydrogen Ion; Isododecanoyl-CoA; LysoPA(i-12:0/0:0); NAD; NADH; PA(i-12:0/i-12:0); PG(16:0/16:0); PGP(i-12:0/i-12:0); Phosphate; Pyrophosphate; Water

## References
PMID 3027100, PMID 3755721, PMID 3015943, PMID 1721057, PMID 16682971, PMID 16141072